A KEGG organism pathway
Organism: Chlamydia muridarum Nigg CM972 (Prokaryotes > Bacteria > Chlamydiota > Chlamydia)
The steps and any description are KEGG's general ones. This genome's genes are matched to them by orthology.

Reaction sequence 1
1) Pyruvate + Thiamin diphosphate => 2-(alpha-Hydroxyethyl)thiamine diphosphate. Pyruvate + Thiamin diphosphate <=> 2-(alpha-Hydroxyethyl)thiamine diphosphate + CO2 (R00014, EC 1.2.4.1). Catalysed by pyruvate dehydrogenase E1 component subunit alpha: Y015_02730; pyruvate dehydrogenase E1 component subunit beta: Y015_02735.
2) 2-(alpha-Hydroxyethyl)thiamine diphosphate + Enzyme N6-(lipoyl)lysine <=> [Dihydrolipoyllysine-residue acetyltransferase] S-acetyldihydrolipoyllysine + Thiamin diphosphate (R03270, EC 1.2.4.1). Catalysed by pyruvate dehydrogenase E1 component subunit alpha: Y015_02730; pyruvate dehydrogenase E1 component subunit beta: Y015_02735.
3) [Dihydrolipoyllysine-residue acetyltransferase] S-acetyldihydrolipoyllysine <=> Acetyl-CoA + Enzyme N6-(dihydrolipoyl)lysine. Acetyl-CoA + Enzyme N6-(dihydrolipoyl)lysine <=> CoA + [Dihydrolipoyllysine-residue acetyltransferase] S-acetyldihydrolipoyllysine (R02569, EC 2.3.1.12). Catalysed by pyruvate dehydrogenase E2 component (dihydrolipoyllysine-residue acetyltransferase): Y015_02740.
Alternative to steps 1-3: Pyruvate => Acetyl-CoA. Pyruvate + CoA + NAD+ <=> Acetyl-CoA + CO2 + NADH + H+ (R00209, EC 1.2.1.104). Catalysed by pyruvate dehydrogenase E1 component subunit alpha: Y015_02730; pyruvate dehydrogenase E1 component subunit beta: Y015_02735; dihydrolipoyl dehydrogenase: Y015_04485; pyruvate dehydrogenase E2 component (dihydrolipoyllysine-residue acetyltransferase): Y015_02740.
4) Enzyme N6-(dihydrolipoyl)lysine <=> Enzyme N6-(lipoyl)lysine. Enzyme N6-(dihydrolipoyl)lysine + NAD+ <=> Enzyme N6-(lipoyl)lysine + NADH + H+ (R07618, EC 1.8.1.4). Catalysed by dihydrolipoyl dehydrogenase: Y015_04485.

Further reactions
Oxaloacetate <=> (S)-Malate. (S)-Malate + NAD+ <=> Oxaloacetate + NADH + H+ (R00342, EC 1.1.1.37). Catalysed by malate dehydrogenase: Y015_03440.
Phosphoenolpyruvate => Pyruvate. ATP + Pyruvate <=> ADP + Phosphoenolpyruvate (R00200, EC 2.7.1.40). Catalysed by pyruvate kinase: Y015_03210.
Acetyl-CoA => Malonyl-CoA. ATP + Acetyl-CoA + HCO3- <=> ADP + Orthophosphate + Malonyl-CoA (R00742, EC 6.4.1.2). Catalysed by acetyl-CoA carboxylase, biotin carboxylase subunit: Y015_02070; acetyl-CoA carboxylase carboxyl transferase subunit alpha: Y015_02830; acetyl-CoA carboxylase carboxyl transferase subunit beta: Y015_02980; acetyl-CoA carboxylase biotin carboxyl carrier protein: Y015_02065.
Phosphoenolpyruvate => Pyruvate. Nucleoside triphosphate + Pyruvate <=> NDP + Phosphoenolpyruvate (R02320, EC 2.7.1.40). Catalysed by pyruvate kinase: Y015_03210.
Oxaloacetate <=> Phosphoenolpyruvate. GTP + Oxaloacetate <=> GDP + Phosphoenolpyruvate + CO2 (R00431, EC 4.1.1.32). Catalysed by phosphoenolpyruvate carboxykinase (GTP): Y015_00445.
Oxaloacetate <=> Phosphoenolpyruvate. ITP + Oxaloacetate <=> IDP + Phosphoenolpyruvate + CO2 (R00726, EC 4.1.1.32). Catalysed by phosphoenolpyruvate carboxykinase (GTP): Y015_00445.
(S)-Malate <=> Fumarate. (S)-Malate <=> Fumarate + H2O (R01082, EC 4.2.1.2). Catalysed by fumarate hydratase, class II: fumC (Y015_01285).

The pathway described above: Pyruvate metabolism - Chlamydia muridarum Nigg CM972
KEGG pathway cmur00620
Class: Metabolism > Carbohydrate metabolism

Modules complete in this genome
Pyruvate oxidation, pyruvate => acetyl-CoA (M00307)
